One subsystem of KBase model GCF_000022125.1, a genome-scale metabolic model of Desulfovibrio desulfuricans ATCC 27774: 5 reactions and 6 genes.
The model file names no subsystems; reactions are grouped by the subsystem or pathway that their identifiers have in BiGG, VMH, KEGG or MetaCyc, so a group may be only a fragment of its pathway.

- S-Adenosyl-L-methionine + S + Dethiobiotin -> L-Methionine + H+ + BIOT + 5'-Deoxyadenosine in the cytosol. Biotin synthase (EC 2.8.1.6), encoded by DDES_RS06835.
- NADH + H+ + 2-C-methyl-D-erythritol2-4-cyclodiphosphate -> H2O + NAD + 1-Hydroxy-2-methyl-2-butenyl 4-diphosphate in the cytosol. 2C-methyl-D-erythritol 2,4 cyclodiphosphate dehydratase, encoded by DDES_RS05035.
- ATP + L-Tyrosine + L-Cysteine + 1-deoxy-D-xylulose5-phosphate -> H2O + CO2 + PPi + AMP + L-Alanine + 2 H+ + 4-Methyl-5--2-phosphoethyl-thiazole + 4-Hydroxy-benzylalcohol in the cytosol. thiazole phosphate synthesis, encoded by DDES_RS11390 and DDES_RS11400 and DDES_RS05670.
- S-Adenosyl-L-methionine + 2 H+ + Cobalt-precorrin 2 <-> S-Adenosyl-homocysteine + Cobalt-precorrin 3 in the cytosol. Cobalt-precorrin-2 C(20)-methyltransferase (EC 2.1.1.151), encoded by DDES_RS04190.
- S-Adenosyl-L-methionine + 2-Demethylmenaquinone 8 -> S-Adenosyl-homocysteine + H+ + Menaquinone 8 in the cytosol. S-adenosylmethione:2-demethylmenaquinone methyltransferase, no gene assigned.

Subsystem: Cofactor and Prosthetic Group Biosynthesis